A KEGG organism pathway
Organism: Streptococcus suis ST3 (serotype 3) (Prokaryotes > Bacteria > Bacilli > Streptococcus)
Derived from the reference map by orthology, which does not show that the pathway is active here.

Reaction sequence 1:
1) Pyruvate + Thiamin diphosphate => 2-(alpha-Hydroxyethyl)thiamine diphosphate. Pyruvate + Thiamin diphosphate <=> 2-(alpha-Hydroxyethyl)thiamine diphosphate + CO2 (R00014, EC 1.2.4.1). Catalysed by pyruvate dehydrogenase E1 component subunit alpha: pdhA (SSUST3_1691); pyruvate dehydrogenase E1 component subunit beta: SSUST3_1690.
2) 2-(alpha-Hydroxyethyl)thiamine diphosphate + Enzyme N6-(lipoyl)lysine <=> [Dihydrolipoyllysine-residue acetyltransferase] S-acetyldihydrolipoyllysine + Thiamin diphosphate (R03270, EC 1.2.4.1). Catalysed by pyruvate dehydrogenase E1 component subunit alpha: pdhA; pyruvate dehydrogenase E1 component subunit beta: SSUST3_1690.
3) [Dihydrolipoyllysine-residue acetyltransferase] S-acetyldihydrolipoyllysine => Acetyl-CoA + Enzyme N6-(dihydrolipoyl)lysine. Acetyl-CoA + Enzyme N6-(dihydrolipoyl)lysine <=> CoA + [Dihydrolipoyllysine-residue acetyltransferase] S-acetyldihydrolipoyllysine (R02569, EC 2.3.1.12). Catalysed by pyruvate dehydrogenase E2 component (dihydrolipoyllysine-residue acetyltransferase): SSUST3_1689.
* Alternative to steps 1-3: Pyruvate => Acetyl-CoA. Pyruvate + CoA + NAD+ <=> Acetyl-CoA + CO2 + NADH + H+ (R00209, EC 1.2.1.104). Catalysed by pyruvate dehydrogenase E1 component subunit alpha: pdhA; pyruvate dehydrogenase E1 component subunit beta: SSUST3_1690; dihydrolipoyl dehydrogenase: acoL (SSUST3_1688); pyruvate dehydrogenase E2 component (dihydrolipoyllysine-residue acetyltransferase): SSUST3_1689.
4) Enzyme N6-(dihydrolipoyl)lysine <=> Enzyme N6-(lipoyl)lysine. Enzyme N6-(dihydrolipoyl)lysine + NAD+ <=> Enzyme N6-(lipoyl)lysine + NADH + H+ (R07618, EC 1.8.1.4). Catalysed by dihydrolipoyl dehydrogenase: acoL.

Further reactions:
* Dihydrolipoylprotein => Enzyme N6-(dihydrolipoyl)lysine. Dihydrolipoylprotein + Lipoyl-carrier protein E2 <=> Glycine cleavage system H + Enzyme N6-(dihydrolipoyl)lysine (R12432, EC 2.3.1.204). Catalysed by lipoyl-[GcvH]:protein N-lipoyltransferase: SSUST3_0311.
* Dihydrolipoylprotein <=> Lipoylprotein. Dihydrolipoylprotein + NAD+ <=> Lipoylprotein + NADH + H+ (R03815, EC 1.8.1.4). Catalysed by dihydrolipoyl dehydrogenase: acoL.
* (R)-Lipoate => Lipoyl-AMP. ATP + (R)-Lipoate <=> Diphosphate + Lipoyl-AMP (R07770, EC 6.3.1.20). Catalysed by lipoate---protein ligase: SSUST3_1668.
* Octanoic acid => [Lipoyl-carrier protein E2]-N6-octanoyl-L-lysine. ATP + Octanoic acid + Lipoyl-carrier protein E2 <=> [Lipoyl-carrier protein E2]-N6-octanoyl-L-lysine + AMP + Diphosphate (R12429, EC 6.3.1.20). Catalysed by lipoate---protein ligase: SSUST3_1668.
* (R)-Lipoate => Lipoylprotein. ATP + (R)-Lipoate + Glycine cleavage system H <=> Lipoylprotein + AMP + Diphosphate (R12433, EC 6.3.1.20). Catalysed by lipoate---protein ligase: SSUST3_1668.
* Dihydrolipoate => Dihydrolipoyl-AMP. ATP + Dihydrolipoate <=> Dihydrolipoyl-AMP + Diphosphate (R12434). Catalysed by lipoate---protein ligase: SSUST3_1668.
* (R)-Lipoate => Enzyme N6-(lipoyl)lysine. ATP + (R)-Lipoate + Lipoyl-carrier protein E2 <=> Enzyme N6-(lipoyl)lysine + AMP + Diphosphate (R12449, EC 6.3.1.20). Catalysed by lipoate---protein ligase: SSUST3_1668.

The pathway described above: Lipoic acid metabolism - Streptococcus suis ST3 (serotype 3)
KEGG pathway sst00785
Class: Metabolism > Metabolism of cofactors and vitamins

Modules complete in this genome:
* Pyruvate oxidation, pyruvate => acetyl-CoA (M00307)
